Organism: Plesiomonas shigelloides 302-73
Category: Metabolite Pathway / Metabolic
Propagated by homology from SMP0002051

## Description
L-Carnitine can stimulate anaerobic growth of E.coli when exogenous electron acceptors (i.e. nitrate, etc.) are absent. During anaerobic growth, E.coli can reduce L-carnitine to γ-butyrobetaine by CoA-linked intermediates when carbon and nitrogen are present in the system. Therefore, L-carnitine may act as external electron acceptor for anaerobic growth as well as generation of an osmoprotectant for cell.

Pathway: L-Carnitine Degradation I (SMP0471852)